mevalonate pathway II (archaea) in an organism or community that the file does not name
Subsystem of CC (cumbof/muODE), a genome-scale metabolic model of an organism or community that the file does not name. It holds 22 reactions and 2 genes.

1. Succinyl-CoA:acetyl-CoA C-acyltransferase (rxn00598_c0), EC 2.3.1.16, 2.3.1.9
   CoA + 3-Oxoadipyl-CoA → Acetyl-CoA + Succinyl-CoA  (cytosol)
   Genes: CP102277_1_854 or CP102277_1_857

2. Acetyl-CoA:acetyl-CoA C-acetyltransferase (rxn00178_c0), EC 2.3.1.16, 2.3.1.9
   2 Acetyl-CoA ⇌ CoA + Acetoacetyl-CoA  (cytosol)
   Genes: CP102277_1_854 or CP102277_1_857

3. acetyl-CoA:propanoyl-CoA 2-C-acetyltransferase (rxn00676_c0), EC 2.3.1.16, 2.3.1.9
   Acetyl-CoA + Propionyl-CoA ⇌ CoA + 2-Methylacetoacetyl-CoA  (cytosol)
   Genes: CP102277_1_854 or CP102277_1_857

4. butanoyl-CoA:acetyl-CoA C-butanoyltransferase (rxn00874_c0), EC 2.3.1.16, 2.3.1.9
   Acetyl-CoA + Butyryl-CoA ⇌ CoA + 3-Oxohexanoyl-CoA  (cytosol)
   Genes: CP102277_1_854 or CP102277_1_857

5. Octanoyl-CoA:acetyl-CoA C-acyltransferase (rxn02680_c0), EC 2.3.1.16, 2.3.1.9
   Acetyl-CoA + Octanoyl-CoA ⇌ CoA + 3-Oxodecanoyl-CoA  (cytosol)
   Genes: CP102277_1_854 or CP102277_1_857

6. myristoyl-CoA:acetylCoA C-myristoyltransferase (rxn02804_c0), EC 2.3.1.16, 2.3.1.9
   Acetyl-CoA + Myristoyl-CoA ⇌ CoA + 3-Oxopalmitoyl-CoA  (cytosol)
   Genes: CP102277_1_854 or CP102277_1_857

7. Decanoyl-CoA:acetyl-CoA C-acyltransferase (rxn03243_c0), EC 2.3.1.16, 2.3.1.9
   Acetyl-CoA + Decanoyl-CoA ⇌ CoA + 3-Oxododecanoyl-CoA  (cytosol)
   Genes: CP102277_1_854 or CP102277_1_857

8. Hexanoyl-CoA:acetyl-CoA C-acyltransferase (rxn03248_c0), EC 2.3.1.16, 2.3.1.9
   Acetyl-CoA + Hexanoyl-CoA ⇌ CoA + 3-Oxooctanoyl-CoA  (cytosol)
   Genes: CP102277_1_854 or CP102277_1_857

9. rxn03796 (rxn03796_c0), EC 2.3.1.16, 2.3.1.9
   CoA + Benzoyl acetyl-CoA ⇌ H+ + Acetyl-CoA + Benzoyl-CoA  (cytosol)
   Genes: CP102277_1_854 or CP102277_1_857

10. Acyl-CoA:acetyl-CoA C-acyltransferase (rxn05831_c0), EC 2.3.1.16, 2.3.1.9
   Acetyl-CoA + Acyl-CoA ⇌ CoA + 3-Oxoacyl-CoA  (cytosol)
   Genes: CP102277_1_854 or CP102277_1_857

11. Lauroyl-CoA:acetyl-CoA C-acyltransferase (rxn06510_c0), EC 2.3.1.16, 2.3.1.9
   Acetyl-CoA + Lauroyl-CoA ⇌ CoA + 3-Oxotetradecanoyl-CoA  (cytosol)
   Genes: CP102277_1_854 or CP102277_1_857

12. rxn07681 (rxn07681_c0), EC 2.3.1.16, 2.3.1.9
   Acetyl-CoA + OPC6-CoA ⇌ CoA + 3-Oxo-OPC8-CoA  (cytosol)
   Genes: CP102277_1_854 or CP102277_1_857

13. rxn07685 (rxn07685_c0), EC 2.3.1.16, 2.3.1.9
   Acetyl-CoA + OPC4-CoA ⇌ CoA + 3-Oxo-OPC6-CoA  (cytosol)
   Genes: CP102277_1_854 or CP102277_1_857

14. rxn07689 (rxn07689_c0), EC 2.3.1.16, 2.3.1.9
   Acetyl-CoA + (+)-7-Isojasmonic acid CoA ⇌ CoA + 3-Oxo-OPC4-CoA  (cytosol)
   Genes: CP102277_1_854 or CP102277_1_857

15. rxn07727 (rxn07727_c0), EC 2.3.1.16, 2.3.1.9
   Acetyl-CoA + (4Z,7Z,10Z,13Z,16Z,19Z)-Docosahexaenoyl-CoA ⇌ CoA + (6Z,9Z,12Z,15Z,18Z,21Z)-3-Oxotetracosahexa-6,9,12,15,18,21-enoyl-CoA  (cytosol)
   Genes: CP102277_1_854 or CP102277_1_857

16. rxn07743 (rxn07743_c0), EC 2.3.1.16, 2.3.1.9
   Acetyl-CoA + (4Z,7Z,10Z,13Z,16Z)-Docosapentaenoyl-CoA ⇌ CoA + (6Z,9Z,12Z,15Z,18Z)-3-Oxotetracosapenta-6,9,12,15,18-enoyl-CoA  (cytosol)
   Genes: CP102277_1_854 or CP102277_1_857

17. 7-methyl-3-oxo-6-octenoyl-CoA:acetyl-CoA C-acyltransferase (rxn07880_c0), EC 2.3.1.16, 2.3.1.9
   CoA + 7-Methyl-3-oxo-6-octenoyl-CoA ⇌ Acetyl-CoA + 5-Methylhex-4-enoyl-CoA  (cytosol)
   Genes: CP102277_1_854 or CP102277_1_857

18. 3-methylcrotonyl-CoA:acetyl-CoA C-acyltransferase (rxn07884_c0), EC 2.3.1.16, 2.3.1.9
   CoA + 5-Methyl-3-oxo-4-hexenoyl-CoA ⇌ H+ + Acetyl-CoA + Dimethylacryloyl-CoA  (cytosol)
   Genes: CP102277_1_854 or CP102277_1_857

19. Isopentenyl-diphosphate delta3-delta2-isomerase (rxn00830_c0), EC 5.3.3.2
   Isopentenyldiphosphate ⇌ DMAPP  (cytosol)

20. acetyl-CoA C-acyltransferase, putative / 3-ketoacyl-CoA thiolase, putative (rxn03288_c0), EC 2.3.1.16, 2.3.1.9
   CoA + 3alpha,7alpha-Dihydroxy-5beta-24-oxocholestanoyl-CoA → Propionyl-CoA + Chenodeoxyglycocholoyl-CoA  (cytosol)
   Genes: CP102277_1_854 or CP102277_1_857

21. 3-ketoacyl-CoA thiolase (rxn08767_c0), EC 2.3.1.16, 2.3.1.9
   CoA + 3-Oxostearoyl-CoA → H+ + Acetyl-CoA + Palmitoyl-CoA  (cytosol)
   Genes: CP102277_1_854 or CP102277_1_857

22. Isopentenyl phosphate isomerase (rxn13773_c0), EC 5.3.3.2
   Isopentenyl phosphate ⇌ DMAP  (cytosol)